Inorganic Ion Transport and Metabolism in Eggerthella sp. YY7918
Subsystem of KBase model GCF_000270285.1, a genome-scale metabolic model of Eggerthella sp. YY7918. It holds 8 reactions and 13 genes.
The model file names no subsystems; reactions are grouped by the subsystem or pathway that their identifiers have in BiGG, VMH, KEGG or MetaCyc, so a group may be only a fragment of its pathway.

- H+ [extracellular space] + Nitrite [extracellular space] <=> H+ [cytosol] + Nitrite [cytosol]. nitrite transport in via proton symport, reversible, encoded by EGYY_RS11430.
- H2O [cytosol] + ATP [cytosol] + Cd2+ [cytosol] => ADP [cytosol] + Phosphate [cytosol] + H+ [cytosol] + Cd2+ [extracellular space]. Cadmium-translocating P-type ATPase (EC 3.6.3.3, 3.6.3.46, 3.A.3.-.-), encoded by EGYY_RS06765 and EGYY_RS06810.
- H2O [cytosol] + ATP [cytosol] + Fe2+ [extracellular space] => ADP [cytosol] + Phosphate [cytosol] + H+ [cytosol] + Fe2+ [cytosol]. iron (II) transport via ABC system, encoded by EGYY_RS07220 and EGYY_RS10095.
- H2O [cytosol] + ATP [cytosol] + Phosphate [extracellular space] <=> ADP [cytosol] + 2 Phosphate [cytosol] + H+ [cytosol]. phosphate-transporting ATPase (EC 3.6.3.27, 3.A.1.7.-, 7.3.2.1), encoded by EGYY_RS12290 and EGYY_RS12280 and EGYY_RS12285 and EGYY_RS12275 and EGYY_RS08390.
- H2O [cytosol] + ATP [cytosol] + K+ [extracellular space] => ADP [cytosol] + Phosphate [cytosol] + H+ [cytosol] + K+ [cytosol]. K(+)-importing ATPase (EC 3.6.3.10, 3.6.3.12, 7.2.2.d), encoded by EGYY_RS02645 or EGYY_RS02650 or EGYY_RS02640.
- H2O [cytosol] + ATP [cytosol] + fe3 [extracellular space] => ADP [cytosol] + Phosphate [cytosol] + H+ [cytosol] + fe3 [cytosol]. ATP phosphohydrolase (ferric-ion-transporting) (EC 3.6.3.30, 7.2.2.e), no gene assigned.
- H2O [cytosol] + ATP [cytosol] + Hg2+ [cytosol] => ADP [cytosol] + Phosphate [cytosol] + H+ [cytosol] + Hg2+ [extracellular space]. Mercury (Hg+2) ABC transporter, encoded by EGYY_RS06765 and EGYY_RS06810.
- Sulfate + H+ => 2 O2 + H2S in the cytosol. Hydrogen sulfide oxidation, no gene assigned.